One subsystem of 249188.3 (emmamglass/ProbioticsAndWomensHealth), a genome-scale metabolic model of Parahaemophilus pittmaniae: 3 reactions and 5 genes.
The model file names no subsystems; reactions are grouped by the subsystem or pathway that their identifiers have in BiGG, VMH, KEGG or MetaCyc, so a group may be only a fragment of its pathway.
Gene identifiers with a prefix, such as pstg:E8M01_18255, appear to be sequence matches in KEGG and can belong to other species.

1. vanillin:NAD oxidoreductase, EC 1.2.1.67
   Vanillin + H2O + NAD <-> Vanillate + NADH + 2 H+  (cytosol)
   Genes: pstg:E8M01_18255 or phr:C6569_00880

2. Benzoyl phosphate phosphohydrolase, EC 3.6.1.7
   Benzoyl phosphate + H2O -> Benzoate + Phosphate + H+  (cytosol)
   Genes: pecq:AD017_30410 or hpit:NCTC13334_01671

3. Acylamide aminohydrolase, EC 3.5.1.4
   Benzamide + H2O -> NH3 + Benzoate  (cytosol)
   Genes: lagg:B0E33_10030

Genes: pstg:E8M01_18255, phr:C6569_00880, pecq:AD017_30410, hpit:NCTC13334_01671, lagg:B0E33_10030

Subsystem: Aminobenzoate degradation